C_beijerinckii_13821 (DriesClose/Validation-PaRMMoSaHN): dissimilatory sulfate reduction I (to hydrogen sufide))
Organism: an organism or community that the file does not name
3 reactions and 3 genes.

- ATP + Sulfate ⇌ PPi + APS in the cytosol. ATP:sulfate adenylyltransferase (EC 2.7.7.4), encoded by EGBHEG_10455 and EGBHEG_10460.
- APS + FADH2 → 2 H+ + AMP + FAD + Sulfite in the cytosol. AMP,sulfite:acceptor oxidoreductase (adenosine-5'-phosphosulfate-forming) (EC 1.8.99.2), encoded by EGBHEG_10445.
- ATP + Selenate → PPi + H+ + Adenylylselenate in the cytosol. ATP:selenate adenylyltransferase (EC 2.7.7.4), encoded by EGBHEG_10455 and EGBHEG_10460.